A KEGG organism pathway
Organism: Flavisolibacter tropicus (Prokaryotes > Bacteria > Bacteroidota > Flavisolibacter)
Genes are placed on KEGG's reference pathway by orthology. The organism may not use every step.

## Reactions
- Catechol => 2-Hydroxymuconate semialdehyde. Catechol + Oxygen <=> 2-Hydroxymuconate semialdehyde (R00816, EC 1.13.11.2). Catalysed by catechol 2,3-dioxygenase: SY85_03885.
- 4-Methylcatechol => 2-Hydroxy-5-methyl-cis,cis-muconic semialdehyde. 4-Methylcatechol + Oxygen <=> 2-Hydroxy-5-methyl-cis,cis-muconic semialdehyde (R05295, EC 1.13.11.2). Catalysed by catechol 2,3-dioxygenase: SY85_03885.
- 2-Hydroxy-6-ketononatrienedioate => 2-Hydroxy-2,4-pentadienoate. 2-Hydroxy-6-ketononatrienedioate + H2O <=> 2-Hydroxy-2,4-pentadienoate + Fumarate (R06789, EC 3.7.1.14). Catalysed by 2-hydroxy-6-oxonona-2,4-dienedioate hydrolase: SY85_15190.
- Succinate + 2-Hydroxy-2,4-pentadienoate => 2-Hydroxy-6-oxonona-2,4-diene-1,9-dioate. 2-Hydroxy-2,4-pentadienoate + Succinate <=> 2-Hydroxy-6-oxonona-2,4-diene-1,9-dioate + H2O (R02603, EC 3.7.1.14). Catalysed by 2-hydroxy-6-oxonona-2,4-dienedioate hydrolase: SY85_15190.
- 2,3-Dihydroxytoluene => 2-Hydroxy-6-keto-2,4-heptadienoate. 2,3-Dihydroxytoluene + Oxygen <=> 2-Hydroxy-6-keto-2,4-heptadienoate (R04089, EC 1.13.11.2). Catalysed by catechol 2,3-dioxygenase: SY85_03885.
- Phenol => 4-Hydroxybenzoate. 4-Hydroxybenzoate <=> Phenol + CO2 (R01238, EC 4.1.1.61). Catalysed by flavin prenyltransferase: SY85_06750.
- epsilon-Caprolactone => 6-Hydroxyhexanoic acid. epsilon-Caprolactone + H2O <=> 6-Hydroxyhexanoic acid (R03751, EC 3.1.1.17). Catalysed by gluconolactonase: SY85_09215.
- 3-Vinylcatechol => 2-Hydroxy-6-oxoocta-2,4,7-trienoate. 3-Vinylcatechol + Oxygen <=> 2-Hydroxy-6-oxoocta-2,4,7-trienoate (R05404, EC 1.13.11.2). Catalysed by catechol 2,3-dioxygenase: SY85_03885.
- 1-Hydroxymethylnaphthalene => 1-Naphthaldehyde. 1-Hydroxymethylnaphthalene + NAD+ <=> 1-Naphthaldehyde + NADH + H+ (R06917, EC 1.1.1.1). Catalysed by S-(hydroxymethyl)glutathione dehydrogenase / alcohol dehydrogenase: SY85_15740.
- (2-Naphthyl)methanol => 2-Naphthaldehyde. (2-Naphthyl)methanol + NAD+ <=> 2-Naphthaldehyde + NADH + H+ (R06927, EC 1.1.1.1). Catalysed by S-(hydroxymethyl)glutathione dehydrogenase / alcohol dehydrogenase: SY85_15740.

This pathway is Degradation of aromatic compounds - Flavisolibacter tropicus.
KEGG pathway fla01220
Class: Pathway map

Microorganisms are known to be capable of degrading diverse chemical substances including man-made chemicals in the environment that are mostly aromatic compounds. This diagram illustrates combination patterns of reaction modules for biodegradation of aromatic compounds, consisting of three main types of ring dihydroxylation modules, followed by meta- or ortho-cleavage modules, together with an optional preprocessing module for converting methyl group to carboxyl group on the aromatic ring.
